Salmonella enterica serotype O:54 O antigen biosynthesis in an organism or community that the file does not name
Subsystem of filtered-Reactions.tbl (DriesClose/Validation-PaRMMoSaHN), a genome-scale metabolic model of an organism or community that the file does not name. It holds 4 reactions and 2 genes.

1. UDP-N-acetyl-D-glucosamine 2-epimerase (rxn00292_c0), EC 5.1.3.14
   H2O + UDP-N-acetylglucosamine -> UDP + N-Acetyl-D-mannosamine  (cytosol)
   Genes: MAHDIM_07225

2. UDP-N-acetyl-D-glucosamine 2-epimerase (rxn00297_c0), EC 5.1.3.14
   UDP-N-acetylglucosamine <-> UDP-N-acetyl-D-mannosamine  (cytosol)
   Genes: MAHDIM_07225

3. N-acetyl-D-mannosamine N-acetylmannosaminohydrolase (rxn01953_c0), EC 5.1.3.14
   H2O + UDP-N-acetyl-D-mannosamine -> UDP + N-Acetyl-D-mannosamine  (cytosol)
   Genes: MAHDIM_07225

4. UDP-N-acetyl-D-glucosamine:undecaprenyl-phosphate N-acetyl-D-glucosamine phosphotransferase (rxn08040_c0), EC 2.7.8.33
   UDP-N-acetylglucosamine + Undecaprenylphosphate <-> UMP + Undecaprenyl diphospho N-acetyl-glucosamine  (cytosol)
   Genes: MAHDIM_10180